Bile acid recycling in Homo sapiens
Subsystem of blankName (saracardoso/Metabolic_Models), a genome-scale metabolic model of Homo sapiens. It holds 33 reactions and 16 genes.

- H2O + sulfoglycolithocholate -> glycolithocholate + H+ + sulfate in the cytosol. MAR01847 (EC 3.1.6.2), encoded by STS. PMID 1606923, 10049998. Closed in the default model.
- AMP + choloyl-CoA + PPi <-> ATP + cholate + CoA in the endoplasmic reticulum. MAR01848 (EC 6.2.1.7), encoded by SLC27A5 or SLC27A2. PMID 10749848, 10884298, 438652.
- cholate [extracellular] + GSH [cytosol] + HCO3- [cytosol] -> cholate [cytosol] + GSH [extracellular] + HCO3- [extracellular]. MAR01875, encoded by SLC7A9 or SLCO1A2 or SLCO1B3. PMID 11076394, 11076396, 14579113. Closed in the default model.
- cholate [extracellular] + HCO3- [cytosol] + S-glutathionyl-2-4-dinitrobenzene [cytosol] <-> cholate [cytosol] + HCO3- [extracellular] + S-glutathionyl-2-4-dinitrobenzene [extracellular]. MAR01881, encoded by SLC7A9 or SLCO1A2 or SLCO1B3. PMID 11076394, 11076396, 14579113.
- glycocholate [extracellular] + GSH [cytosol] + HCO3- [cytosol] <-> glycocholate [cytosol] + GSH [extracellular] + HCO3- [extracellular]. MAR01876, encoded by SLC7A9 or SLCO1A2 or SLCO1B3. PMID 11076394, 11076396, 14579113.
- ATP [cytosol] + glycocholate [cytosol] + H2O [cytosol] -> ADP [cytosol] + glycocholate [extracellular] + H+ [cytosol] + Pi [cytosol]. MAR01868, encoded by ABCB11 or ABCC3 or ABCC4 or SLC51A or SLC51B or ABCC11. PMID 12663868, 17404808, 11076396. Closed in the default model.
- glycocholate [extracellular] + Na+ [extracellular] -> glycocholate [cytosol] + Na+ [cytosol]. MAR01862, encoded by SLC10A1 or SLC10A2. PMID 15297262. Closed in the default model.
- glycocholate [extracellular] + 2 Na+ [extracellular] -> glycocholate [cytosol] + 2 Na+ [cytosol]. MAR01863, encoded by SLC10A1 or SLC10A2. PMID 11076396, 11819755, 17404808, 6384004. Closed in the default model.
- glutathionyl-leukotriene C4 [cytosol] + glycocholate [extracellular] + HCO3- [cytosol] -> glutathionyl-leukotriene C4 [extracellular] + glycocholate [cytosol] + HCO3- [extracellular]. MAR01883, encoded by SLC7A9 or SLCO1A2 or SLCO1B3. PMID 11076394, 11076396, 14579113. Closed in the default model.
- GSH [cytosol] + HCO3- [cytosol] + taurochenodeoxycholate [extracellular] <-> GSH [extracellular] + HCO3- [extracellular] + taurochenodeoxycholate [cytosol]. MAR01879, encoded by SLC7A9 or SLCO1A2 or SLCO1B3. PMID 11076394, 11076396, 14579113.
- chenodiol [extracellular] + HCO3- [cytosol] + S-glutathionyl-2-4-dinitrobenzene [cytosol] <-> chenodiol [cytosol] + HCO3- [extracellular] + S-glutathionyl-2-4-dinitrobenzene [extracellular]. MAR01887, encoded by SLC7A9 or SLCO1A2 or SLCO1B3. PMID 11076394, 11076396, 14579113.
- ATP [cytosol] + chenodiol [cytosol] + H2O [cytosol] -> ADP [cytosol] + chenodiol [extracellular] + H+ [cytosol] + Pi [cytosol]. MAR01853, encoded by ABCC2 or ABCC1. PMID 14716480, 15209530, 15297262. Closed in the default model.
- chenodiol [extracellular] + 2 Na+ [extracellular] -> chenodiol [cytosol] + 2 Na+ [cytosol]. MAR01864, encoded by SLC10A1 or SLC10A2. PMID 11076396, 11819755, 17404808, 6384004. Closed in the default model.
- chenodiol [extracellular] + glutathionyl-leukotriene C4 [cytosol] + HCO3- [cytosol] -> chenodiol [cytosol] + glutathionyl-leukotriene C4 [extracellular] + HCO3- [extracellular]. MAR01886, encoded by SLC7A9 or SLCO1A2 or SLCO1B3. PMID 11076394, 11076396, 14579113. Closed in the default model.
- HCO3- [cytosol] + S-glutathionyl-2-4-dinitrobenzene [cytosol] + taurocholate [extracellular] <-> HCO3- [extracellular] + S-glutathionyl-2-4-dinitrobenzene [extracellular] + taurocholate [cytosol]. MAR01890, encoded by SLC7A9 or SLCO1A2 or SLCO1B3. PMID 11076394, 11076396, 14579113.
- ATP [cytosol] + H2O [cytosol] + taurocholate [cytosol] -> ADP [cytosol] + H+ [cytosol] + Pi [cytosol] + taurocholate [extracellular]. MAR01870, encoded by ABCB11 or ABCC3 or ABCC4 or SLC51A or SLC51B or ABCC11. PMID 12663868, 17404808, 11076396. Closed in the default model.
- 2 Na+ [extracellular] + taurocholate [extracellular] -> 2 Na+ [cytosol] + taurocholate [cytosol]. MAR01865, encoded by SLC10A1 or SLC10A2. PMID 11076396, 11819755, 17404808, 6384004. Closed in the default model.
- GSH [cytosol] + HCO3- [cytosol] + taurocholate [extracellular] -> GSH [extracellular] + HCO3- [extracellular] + taurocholate [cytosol]. MAR01877, encoded by SLC7A9 or SLCO1A2 or SLCO1B3. PMID 11076394, 11076396, 14579113. Closed in the default model.
- glutathionyl-leukotriene C4 [cytosol] + HCO3- [cytosol] + taurocholate [extracellular] -> glutathionyl-leukotriene C4 [extracellular] + HCO3- [extracellular] + taurocholate [cytosol]. MAR01889, encoded by SLC7A9 or SLCO1A2 or SLCO1B3. PMID 11076394, 11076396, 14579113. Closed in the default model.
- HCO3- [cytosol] + S-glutathionyl-ethacrynic acid [cytosol] + taurocholate [extracellular] -> HCO3- [extracellular] + S-glutathionyl-ethacrynic acid [extracellular] + taurocholate [cytosol]. MAR01891, encoded by SLC7A9 or SLCO1A2 or SLCO1B3. PMID 11076394, 11076396, 14579113. Closed in the default model.
- chenodiol [extracellular] + HCO3- [cytosol] + S-glutathionyl-ethacrynic acid [cytosol] -> chenodiol [cytosol] + HCO3- [extracellular] + S-glutathionyl-ethacrynic acid [extracellular]. MAR01888, encoded by SLC7A9 or SLCO1A2 or SLCO1B3. PMID 11076394, 11076396, 14579113. Closed in the default model.
- ATP [cytosol] + H2O [cytosol] + taurochenodeoxycholate [cytosol] -> ADP [cytosol] + H+ [cytosol] + Pi [cytosol] + taurochenodeoxycholate [extracellular]. MAR01872, encoded by ABCB11 or ABCC1 or ABCC3 or ABCC4 or SLC51A or SLC51B. PMID 12663868, 17404808, 11076396. Closed in the default model.
- 2 Na+ [extracellular] + taurochenodeoxycholate [extracellular] -> 2 Na+ [cytosol] + taurochenodeoxycholate [cytosol]. MAR01866, encoded by SLC10A1 or SLC10A2. PMID 11076396, 11819755, 17404808, 6384004. Closed in the default model.
- glutathionyl-leukotriene C4 [cytosol] + HCO3- [cytosol] + taurochenodeoxycholate [extracellular] -> glutathionyl-leukotriene C4 [extracellular] + HCO3- [extracellular] + taurochenodeoxycholate [cytosol]. MAR01892, encoded by SLC7A9 or SLCO1A2 or SLCO1B3. PMID 11076394, 11076396, 14579113. Closed in the default model.
- HCO3- [cytosol] + S-glutathionyl-2-4-dinitrobenzene [cytosol] + taurochenodeoxycholate [extracellular] -> HCO3- [extracellular] + S-glutathionyl-2-4-dinitrobenzene [extracellular] + taurochenodeoxycholate [cytosol]. MAR01893, encoded by SLC7A9 or SLCO1A2 or SLCO1B3. PMID 11076394, 11076396, 14579113. Closed in the default model.
- HCO3- [cytosol] + S-glutathionyl-ethacrynic acid [cytosol] + taurochenodeoxycholate [extracellular] -> HCO3- [extracellular] + S-glutathionyl-ethacrynic acid [extracellular] + taurochenodeoxycholate [cytosol]. MAR01894, encoded by SLC7A9 or SLCO1A2 or SLCO1B3. PMID 11076394, 11076396, 14579113. Closed in the default model.
- glycocholate [extracellular] + HCO3- [cytosol] + S-glutathionyl-2-4-dinitrobenzene [cytosol] -> glycocholate [cytosol] + HCO3- [extracellular] + S-glutathionyl-2-4-dinitrobenzene [extracellular]. MAR01884, encoded by SLC7A9 or SLCO1A2 or SLCO1B3. PMID 11076394, 11076396, 14579113. Closed in the default model.
- glycocholate [extracellular] + HCO3- [cytosol] + S-glutathionyl-ethacrynic acid [cytosol] -> glycocholate [cytosol] + HCO3- [extracellular] + S-glutathionyl-ethacrynic acid [extracellular]. MAR01885, encoded by SLC7A9 or SLCO1A2 or SLCO1B3. PMID 11076394, 11076396, 14579113. Closed in the default model.
- cholate [extracellular] + glutathionyl-leukotriene C4 [cytosol] + HCO3- [cytosol] -> cholate [cytosol] + glutathionyl-leukotriene C4 [extracellular] + HCO3- [extracellular]. MAR01880, encoded by SLC7A9 or SLCO1A2 or SLCO1B3. PMID 11076394, 11076396, 14579113. Closed in the default model.
- cholate [extracellular] + HCO3- [cytosol] + S-glutathionyl-ethacrynic acid [cytosol] -> cholate [cytosol] + HCO3- [extracellular] + S-glutathionyl-ethacrynic acid [extracellular]. MAR01882, encoded by SLC7A9 or SLCO1A2 or SLCO1B3. PMID 11076394, 11076396, 14579113. Closed in the default model.
- ATP [cytosol] + bilirubin-bisglucuronoside [cytosol] + H2O [cytosol] -> ADP [cytosol] + bilirubin-bisglucuronoside [extracellular] + H+ [cytosol] + Pi [cytosol]. MAR01896, encoded by ABCC2 or ABCC1 or ABCC3. PMID 16983557, 16847695. Closed in the default model.
- glycochenodeoxycholate [extracellular] + 2 Na+ [extracellular] -> glycochenodeoxycholate [cytosol] + 2 Na+ [cytosol]. MAR01867, encoded by SLC10A1 or SLC10A2. PMID 11076396, 11819755, 17404808, 6384004. Closed in the default model.
- ATP [cytosol] + glycochenodeoxycholate [cytosol] + H2O [cytosol] -> ADP [cytosol] + glycochenodeoxycholate [extracellular] + H+ [cytosol] + Pi [cytosol]. MAR01874, encoded by ABCB11 or ABCC3 or ABCC4 or SLC51A or SLC51B. PMID 12663868, 17404808, 11076396. Closed in the default model.